Lysine metabolism in Streptococcus agalactiae MRI Z1 202
Subsystem of AGORA2 Streptococcus agalactiae MRI Z1 202, a genome-scale metabolic model of Streptococcus agalactiae MRI Z1 202, version 2.01. It holds 6 reactions and 5 genes.

1. Lysine biosynthesis AAA pathway 2/AcetylCoA to Lysine (ACCOALYS2)
   N2-Acetyl-L-aminoadipyl-delta-phosphate + NADPH => N2-Acetyl-L-aminoadipate semialdehyde + NADP+ + phosphate  (cytosol)
   Genes: WP_000542452.1 or SAG0115_RS0103590

2. N2-(D-1-carboxylethyl)-L-lysine:NADP+ oxidoreductase (L-lysine-forming) (CELYSOR)
   H2O + Lysopine + NADP+ <=> H+ + L-lysine + NADPH + Pyruvate  (cytosol)
   Genes: proC or SAG0115_RS0108180

3. lysine decarboxylase (LYSDC), EC 4.1.1.18
   H+ + L-lysine => 1,5-Diaminopentane + CO2  (cytosol)
   Genes: WP_000590468.1

4. dihydrodipicolinate synthase (DHDPS), EC 4.3.3.7
   L-Aspartate 4-semialdehyde + Pyruvate => 2,3-Dihydrodipicolinate + 2 H2O + H+  (cytosol)

5. dihydrodipicolinate reductase (NADPH) (DHDPRy), EC 1.3.1.26
   2,3-Dihydrodipicolinate + H+ + NADPH => NADP+ + 2,3,4,5-Tetrahydrodipicolinate  (cytosol)

6. 2,3,4,5-Tetrahydrodipicolinate conversion to L-2-Amino-6-oxopimelate (spontaneous) (L2A6OD2s)
   H2O + H+ + 2,3,4,5-Tetrahydrodipicolinate => L-2-Amino-6-oxopimelate  (cytosol)